# Fatty acid metabolism - Bradyrhizobium xenonodulans
KEGG pathway bxn01212
Organism: Bradyrhizobium xenonodulans (Prokaryotes > Bacteria > Alphaproteobacteria > Bradyrhizobium)
Projected from a reference pathway through KEGG orthologs, so not all of it need apply to this organism.
Only part of this genome's gene assignments is listed here.
Class: Pathway map

Fatty acid biosynthesis, elongation (module M00083, complete in this genome):
Step 1: Acetyl-[acyl-carrier protein] + Malonyl-[acyl-carrier protein] => Acetoacetyl-[acp]. Acetyl-[acyl-carrier protein] + Malonyl-[acyl-carrier protein] <=> Acetoacetyl-[acp] + CO2 + Acyl-carrier protein (R04355, EC 2.3.1.41). Catalysed by 3-oxoacyl-[acyl-carrier-protein] synthase I: fabB (I3J27_00280).
Step 2: Acetoacetyl-[acp] => (3R)-3-Hydroxybutanoyl-[acyl-carrier protein]. (3R)-3-Hydroxybutanoyl-[acyl-carrier protein] + NADP+ <=> Acetoacetyl-[acp] + NADPH + H+ (R04533, EC 1.1.1.100). Catalysed by 3-oxoacyl-[acyl-carrier protein] reductase: I3J27_04970, I3J27_16245, I3J27_35490.
Step 3: (3R)-3-Hydroxybutanoyl-[acyl-carrier protein] => But-2-enoyl-[acyl-carrier protein]. (3R)-3-Hydroxybutanoyl-[acyl-carrier protein] <=> But-2-enoyl-[acyl-carrier protein] + H2O (R04428, EC 4.2.1.59). Catalysed by 3-hydroxyacyl-[acyl-carrier protein] dehydratase / trans-2-decenoyl-[acyl-carrier protein] isomerase: fabA (I3J27_00285), fabA (I3J27_17865); 3-hydroxyacyl-[acyl-carrier-protein] dehydratase: fabZ (I3J27_20575).
Step 4: But-2-enoyl-[acyl-carrier protein] => Butyryl-[acp]. Butyryl-[acp] + NAD+ <=> But-2-enoyl-[acyl-carrier protein] + NADH + H+ (R04429, EC 1.3.1.9). Catalysed by enoyl-[acyl-carrier protein] reductase I: fabI (I3J27_00275), fabI (I3J27_09490), fabI (I3J27_19265). Alternatively: Butyryl-[acp] + NADP+ <=> But-2-enoyl-[acyl-carrier protein] + NADPH + H+ (R04430, EC 1.3.1.10). Catalysed by enoyl-[acyl-carrier protein] reductase I: fabI.
Step 5: Butyryl-[acp] + Malonyl-[acyl-carrier protein] => 3-Oxohexanoyl-[acp]. Butyryl-[acp] + Malonyl-[acyl-carrier protein] <=> 3-Oxohexanoyl-[acp] + CO2 + Acyl-carrier protein (R04952, EC 2.3.1.41). Catalysed by 3-oxoacyl-[acyl-carrier-protein] synthase I: fabB.
Step 6: 3-Oxohexanoyl-[acp] => (3R)-3-Hydroxyhexanoyl-[acyl-carrier protein]. (3R)-3-Hydroxyhexanoyl-[acyl-carrier protein] + NADP+ <=> 3-Oxohexanoyl-[acp] + NADPH + H+ (R04953, EC 1.1.1.100). Catalysed by 3-oxoacyl-[acyl-carrier protein] reductase: I3J27_04970, I3J27_16245, I3J27_35490.
Step 7: (3R)-3-Hydroxyhexanoyl-[acyl-carrier protein] => trans-Hex-2-enoyl-[acp]. (3R)-3-Hydroxyhexanoyl-[acyl-carrier protein] <=> trans-Hex-2-enoyl-[acp] + H2O (R04954, EC 4.2.1.59). Catalysed by 3-hydroxyacyl-[acyl-carrier protein] dehydratase / trans-2-decenoyl-[acyl-carrier protein] isomerase: fabA; 3-hydroxyacyl-[acyl-carrier-protein] dehydratase: fabZ.
Step 8: trans-Hex-2-enoyl-[acp] => Hexanoyl-[acp]. Hexanoyl-[acp] + NAD+ <=> trans-Hex-2-enoyl-[acp] + NADH + H+ (R04955, EC 1.3.1.9). Catalysed by enoyl-[acyl-carrier protein] reductase I: fabI. Alternatively: Hexanoyl-[acp] + NADP+ <=> trans-Hex-2-enoyl-[acp] + NADPH + H+ (R04956, EC 1.3.1.10). Catalysed by enoyl-[acyl-carrier protein] reductase I: fabI.
Step 9: Hexanoyl-[acp] + Malonyl-[acyl-carrier protein] => 3-Oxooctanoyl-[acp]. Hexanoyl-[acp] + Malonyl-[acyl-carrier protein] <=> 3-Oxooctanoyl-[acp] + CO2 + Acyl-carrier protein (R04957, EC 2.3.1.41). Catalysed by 3-oxoacyl-[acyl-carrier-protein] synthase I: fabB.
Step 10: 3-Oxooctanoyl-[acp] => (3R)-3-Hydroxyoctanoyl-[acyl-carrier protein]. (3R)-3-Hydroxyoctanoyl-[acyl-carrier protein] + NADP+ <=> 3-Oxooctanoyl-[acp] + NADPH + H+ (R04536, EC 1.1.1.100). Catalysed by 3-oxoacyl-[acyl-carrier protein] reductase: I3J27_04970, I3J27_16245, I3J27_35490.
Step 11: (3R)-3-Hydroxyoctanoyl-[acyl-carrier protein] => trans-Oct-2-enoyl-[acp]. (3R)-3-Hydroxyoctanoyl-[acyl-carrier protein] <=> trans-Oct-2-enoyl-[acp] + H2O (R04537, EC 4.2.1.59). Catalysed by 3-hydroxyacyl-[acyl-carrier protein] dehydratase / trans-2-decenoyl-[acyl-carrier protein] isomerase: fabA; 3-hydroxyacyl-[acyl-carrier-protein] dehydratase: fabZ.
Step 12: trans-Oct-2-enoyl-[acp] => Octanoyl-[acp]. Octanoyl-[acp] + NAD+ <=> trans-Oct-2-enoyl-[acp] + NADH + H+ (R04958, EC 1.3.1.9). Catalysed by enoyl-[acyl-carrier protein] reductase I: fabI. Alternatively: Octanoyl-[acp] + NADP+ <=> trans-Oct-2-enoyl-[acp] + NADPH + H+ (R04959, EC 1.3.1.10). Catalysed by enoyl-[acyl-carrier protein] reductase I: fabI.
Step 13: Octanoyl-[acp] + Malonyl-[acyl-carrier protein] => 3-Oxodecanoyl-[acp]. Octanoyl-[acp] + Malonyl-[acyl-carrier protein] <=> 3-Oxodecanoyl-[acp] + CO2 + Acyl-carrier protein (R04960, EC 2.3.1.41). Catalysed by 3-oxoacyl-[acyl-carrier-protein] synthase I: fabB.
Step 14: 3-Oxodecanoyl-[acp] => (3R)-3-Hydroxydecanoyl-[acyl-carrier protein]. (3R)-3-Hydroxydecanoyl-[acyl-carrier protein] + NADP+ <=> 3-Oxodecanoyl-[acp] + NADPH (R04534, EC 1.1.1.100). Catalysed by 3-oxoacyl-[acyl-carrier protein] reductase: I3J27_04970, I3J27_16245, I3J27_35490.
Step 15: (3R)-3-Hydroxydecanoyl-[acyl-carrier protein] => trans-Dec-2-enoyl-[acp]. (3R)-3-Hydroxydecanoyl-[acyl-carrier protein] <=> trans-Dec-2-enoyl-[acp] + H2O (R04535, EC 4.2.1.59). Catalysed by 3-hydroxyacyl-[acyl-carrier protein] dehydratase / trans-2-decenoyl-[acyl-carrier protein] isomerase: fabA; 3-hydroxyacyl-[acyl-carrier-protein] dehydratase: fabZ.
Step 16: trans-Dec-2-enoyl-[acp] => Decanoyl-[acp]. Decanoyl-[acp] + NAD+ <=> trans-Dec-2-enoyl-[acp] + NADH + H+ (R04961, EC 1.3.1.9). Catalysed by enoyl-[acyl-carrier protein] reductase I: fabI. Alternatively: Decanoyl-[acp] + NADP+ <=> trans-Dec-2-enoyl-[acp] + NADPH + H+ (R04962, EC 1.3.1.10). Catalysed by enoyl-[acyl-carrier protein] reductase I: fabI.
Step 17: Decanoyl-[acp] + Malonyl-[acyl-carrier protein] => 3-Oxododecanoyl-[acp]. Decanoyl-[acp] + Malonyl-[acyl-carrier protein] <=> 3-Oxododecanoyl-[acp] + CO2 + Acyl-carrier protein (R04963, EC 2.3.1.41). Catalysed by 3-oxoacyl-[acyl-carrier-protein] synthase I: fabB.
Step 18: 3-Oxododecanoyl-[acp] => (3R)-3-Hydroxydodecanoyl-[acyl-carrier protein]. (3R)-3-Hydroxydodecanoyl-[acyl-carrier protein] + NADP+ <=> 3-Oxododecanoyl-[acp] + NADPH + H+ (R04964, EC 1.1.1.100). Catalysed by 3-oxoacyl-[acyl-carrier protein] reductase: I3J27_04970, I3J27_16245, I3J27_35490.
Step 19: (3R)-3-Hydroxydodecanoyl-[acyl-carrier protein] => trans-Dodec-2-enoyl-[acp]. (3R)-3-Hydroxydodecanoyl-[acyl-carrier protein] <=> trans-Dodec-2-enoyl-[acp] + H2O (R04965, EC 4.2.1.59). Catalysed by 3-hydroxyacyl-[acyl-carrier protein] dehydratase / trans-2-decenoyl-[acyl-carrier protein] isomerase: fabA; 3-hydroxyacyl-[acyl-carrier-protein] dehydratase: fabZ.
Step 20: trans-Dodec-2-enoyl-[acp] => Dodecanoyl-[acyl-carrier protein]. Dodecanoyl-[acyl-carrier protein] + NAD+ <=> trans-Dodec-2-enoyl-[acp] + NADH + H+ (R04724, EC 1.3.1.9). Catalysed by enoyl-[acyl-carrier protein] reductase I: fabI. Alternatively: Dodecanoyl-[acyl-carrier protein] + NADP+ <=> trans-Dodec-2-enoyl-[acp] + NADPH + H+ (R04725, EC 1.3.1.10). Catalysed by enoyl-[acyl-carrier protein] reductase I: fabI.
Step 21: Dodecanoyl-[acyl-carrier protein] + Malonyl-[acyl-carrier protein] => 3-Oxotetradecanoyl-[acp]. Dodecanoyl-[acyl-carrier protein] + Malonyl-[acyl-carrier protein] <=> 3-Oxotetradecanoyl-[acp] + CO2 + Acyl-carrier protein (R04726, EC 2.3.1.41). Catalysed by 3-oxoacyl-[acyl-carrier-protein] synthase I: fabB.
Step 22: 3-Oxotetradecanoyl-[acp] => (3R)-3-Hydroxytetradecanoyl-[acyl-carrier protein]. (3R)-3-Hydroxytetradecanoyl-[acyl-carrier protein] + NADP+ <=> 3-Oxotetradecanoyl-[acp] + NADPH + H+ (R04566, EC 1.1.1.100). Catalysed by 3-oxoacyl-[acyl-carrier protein] reductase: I3J27_04970, I3J27_16245, I3J27_35490.
Step 23: (3R)-3-Hydroxytetradecanoyl-[acyl-carrier protein] => trans-Tetradec-2-enoyl-[acp]. (3R)-3-Hydroxytetradecanoyl-[acyl-carrier protein] <=> trans-Tetradec-2-enoyl-[acp] + H2O (R04568, EC 4.2.1.59). Catalysed by 3-hydroxyacyl-[acyl-carrier protein] dehydratase / trans-2-decenoyl-[acyl-carrier protein] isomerase: fabA; 3-hydroxyacyl-[acyl-carrier-protein] dehydratase: fabZ.
Step 24: trans-Tetradec-2-enoyl-[acp] => Tetradecanoyl-[acp]. Tetradecanoyl-[acp] + NAD+ <=> trans-Tetradec-2-enoyl-[acp] + NADH + H+ (R04966, EC 1.3.1.9). Catalysed by enoyl-[acyl-carrier protein] reductase I: fabI. Alternatively: Tetradecanoyl-[acp] + NADP+ <=> trans-Tetradec-2-enoyl-[acp] + NADPH + H+ (R04967, EC 1.3.1.10). Catalysed by enoyl-[acyl-carrier protein] reductase I: fabI.
Step 25: Tetradecanoyl-[acp] + Malonyl-[acyl-carrier protein] => 3-Oxohexadecanoyl-[acp]. Tetradecanoyl-[acp] + Malonyl-[acyl-carrier protein] <=> 3-Oxohexadecanoyl-[acp] + CO2 + Acyl-carrier protein (R04968, EC 2.3.1.41). Catalysed by 3-oxoacyl-[acyl-carrier-protein] synthase I: fabB.
Step 26: 3-Oxohexadecanoyl-[acp] => (3R)-3-Hydroxypalmitoyl-[acyl-carrier protein]. (3R)-3-Hydroxypalmitoyl-[acyl-carrier protein] + NADP+ <=> 3-Oxohexadecanoyl-[acp] + NADPH + H+ (R04543, EC 1.1.1.100). Catalysed by 3-oxoacyl-[acyl-carrier protein] reductase: I3J27_04970, I3J27_16245, I3J27_35490.
Step 27: (3R)-3-Hydroxypalmitoyl-[acyl-carrier protein] => trans-Hexadec-2-enoyl-[acp]. (3R)-3-Hydroxypalmitoyl-[acyl-carrier protein] <=> trans-Hexadec-2-enoyl-[acp] + H2O (R04544, EC 4.2.1.59). Catalysed by 3-hydroxyacyl-[acyl-carrier protein] dehydratase / trans-2-decenoyl-[acyl-carrier protein] isomerase: fabA; 3-hydroxyacyl-[acyl-carrier-protein] dehydratase: fabZ.
Step 28: trans-Hexadec-2-enoyl-[acp] => Hexadecanoyl-[acp]. Hexadecanoyl-[acp] + NAD+ <=> trans-Hexadec-2-enoyl-[acp] + NADH + H+ (R04969, EC 1.3.1.9). Catalysed by enoyl-[acyl-carrier protein] reductase I: fabI. Alternatively: Hexadecanoyl-[acp] + NADP+ <=> trans-Hexadec-2-enoyl-[acp] + NADPH + H+ (R04970, EC 1.3.1.10). Catalysed by enoyl-[acyl-carrier protein] reductase I: fabI.

beta-Oxidation (module M00087, complete in this genome):
Step 1: Palmitoyl-CoA => trans-Hexadec-2-enoyl-CoA. Palmitoyl-CoA + FAD <=> trans-Hexadec-2-enoyl-CoA + FADH2 (R01279, EC 1.3.8.7). Catalysed by acyl-CoA dehydrogenase: I3J27_13710.
Step 2: trans-Hexadec-2-enoyl-CoA <=> (S)-3-Hydroxyhexadecanoyl-CoA. (S)-3-Hydroxyhexadecanoyl-CoA <=> trans-Hexadec-2-enoyl-CoA + H2O (R04738, EC 4.2.1.17). Catalysed by enoyl-CoA hydratase: I3J27_11535; 3-hydroxyacyl-CoA dehydrogenase / enoyl-CoA hydratase / 3-hydroxybutyryl-CoA epimerase: I3J27_03640, I3J27_08270.
Step 3: (S)-3-Hydroxyhexadecanoyl-CoA <=> 3-Oxopalmitoyl-CoA. (S)-3-Hydroxyhexadecanoyl-CoA + NAD+ <=> 3-Oxopalmitoyl-CoA + NADH + H+ (R04737, EC 1.1.1.35). Catalysed by 3-hydroxyacyl-CoA dehydrogenase / enoyl-CoA hydratase / 3-hydroxybutyryl-CoA epimerase: I3J27_03640, I3J27_08270; 3-hydroxyacyl-CoA dehydrogenase: I3J27_33775, I3J27_35945.
Step 4: 3-Oxopalmitoyl-CoA <=> Tetradecanoyl-CoA + Acetyl-CoA. Reaction R03991.
Step 5: Tetradecanoyl-CoA => trans-Tetradec-2-enoyl-CoA. Tetradecanoyl-CoA + FAD <=> trans-Tetradec-2-enoyl-CoA + FADH2 (R03990, EC 1.3.8.7). Catalysed by acyl-CoA dehydrogenase: I3J27_13710.
Step 6: trans-Tetradec-2-enoyl-CoA <=> (S)-3-Hydroxytetradecanoyl-CoA. (S)-3-Hydroxytetradecanoyl-CoA <=> trans-Tetradec-2-enoyl-CoA + H2O (R04740, EC 4.2.1.17). Catalysed by enoyl-CoA hydratase: I3J27_11535; 3-hydroxyacyl-CoA dehydrogenase / enoyl-CoA hydratase / 3-hydroxybutyryl-CoA epimerase: I3J27_03640, I3J27_08270.
Step 7: (S)-3-Hydroxytetradecanoyl-CoA <=> 3-Oxotetradecanoyl-CoA. (S)-3-Hydroxytetradecanoyl-CoA + NAD+ <=> 3-Oxotetradecanoyl-CoA + NADH (R04739, EC 1.1.1.35). Catalysed by 3-hydroxyacyl-CoA dehydrogenase / enoyl-CoA hydratase / 3-hydroxybutyryl-CoA epimerase: I3J27_03640, I3J27_08270; 3-hydroxyacyl-CoA dehydrogenase: I3J27_33775, I3J27_35945.
Step 8: 3-Oxotetradecanoyl-CoA <=> Lauroyl-CoA + Acetyl-CoA. Reaction R03858.
Step 9: Lauroyl-CoA => 2-trans-Dodecenoyl-CoA. Lauroyl-CoA + FAD <=> 2-trans-Dodecenoyl-CoA + FADH2 (R03857, EC 1.3.8.7). Catalysed by acyl-CoA dehydrogenase: I3J27_13710.
Step 10: 2-trans-Dodecenoyl-CoA <=> (S)-3-Hydroxydodecanoyl-CoA. (S)-3-Hydroxydodecanoyl-CoA <=> 2-trans-Dodecenoyl-CoA + H2O (R04170, EC 4.2.1.17). Catalysed by enoyl-CoA hydratase: I3J27_11535; 3-hydroxyacyl-CoA dehydrogenase / enoyl-CoA hydratase / 3-hydroxybutyryl-CoA epimerase: I3J27_03640, I3J27_08270.
Step 11: (S)-3-Hydroxydodecanoyl-CoA <=> 3-Oxododecanoyl-CoA. (S)-3-Hydroxydodecanoyl-CoA + NAD+ <=> 3-Oxododecanoyl-CoA + NADH + H+ (R04741, EC 1.1.1.35). Catalysed by 3-hydroxyacyl-CoA dehydrogenase / enoyl-CoA hydratase / 3-hydroxybutyryl-CoA epimerase: I3J27_03640, I3J27_08270; 3-hydroxyacyl-CoA dehydrogenase: I3J27_33775, I3J27_35945.
Step 12: 3-Oxododecanoyl-CoA <=> Decanoyl-CoA + Acetyl-CoA. Reaction R04742.
Step 13: Decanoyl-CoA => trans-Dec-2-enoyl-CoA. Decanoyl-CoA + FAD <=> trans-Dec-2-enoyl-CoA + FADH2 (R04754, EC 1.3.8.7). Catalysed by acyl-CoA dehydrogenase: I3J27_13710.
Step 14: trans-Dec-2-enoyl-CoA <=> (S)-Hydroxydecanoyl-CoA. (S)-Hydroxydecanoyl-CoA <=> trans-Dec-2-enoyl-CoA + H2O (R04744, EC 4.2.1.17). Catalysed by enoyl-CoA hydratase: I3J27_11535; 3-hydroxyacyl-CoA dehydrogenase / enoyl-CoA hydratase / 3-hydroxybutyryl-CoA epimerase: I3J27_03640, I3J27_08270.
Step 15: (S)-Hydroxydecanoyl-CoA <=> 3-Oxodecanoyl-CoA. (S)-Hydroxydecanoyl-CoA + NAD+ <=> 3-Oxodecanoyl-CoA + NADH + H+ (R04743, EC 1.1.1.35). Catalysed by 3-hydroxyacyl-CoA dehydrogenase: I3J27_33775, I3J27_35945.
Step 16: 3-Oxodecanoyl-CoA <=> Octanoyl-CoA + Acetyl-CoA. Reaction R03778.
Step 17: Octanoyl-CoA => trans-Oct-2-enoyl-CoA. Octanoyl-CoA + FAD <=> trans-Oct-2-enoyl-CoA + FADH2 (R03777, EC 1.3.8.7). Catalysed by acyl-CoA dehydrogenase: I3J27_13710.
Step 18: trans-Oct-2-enoyl-CoA <=> (S)-3-Hydroxyoctanoyl-CoA. (S)-3-Hydroxyoctanoyl-CoA <=> trans-Oct-2-enoyl-CoA + H2O (R04746, EC 4.2.1.17). Catalysed by enoyl-CoA hydratase: I3J27_11535; 3-hydroxyacyl-CoA dehydrogenase / enoyl-CoA hydratase / 3-hydroxybutyryl-CoA epimerase: I3J27_03640, I3J27_08270.
Step 19: (S)-3-Hydroxyoctanoyl-CoA <=> 3-Oxooctanoyl-CoA. (S)-3-Hydroxyoctanoyl-CoA + NAD+ <=> 3-Oxooctanoyl-CoA + NADH + H+ (R04745, EC 1.1.1.35). Catalysed by 3-hydroxyacyl-CoA dehydrogenase / enoyl-CoA hydratase / 3-hydroxybutyryl-CoA epimerase: I3J27_03640, I3J27_08270; 3-hydroxyacyl-CoA dehydrogenase: I3J27_33775, I3J27_35945.
Step 20: 3-Oxooctanoyl-CoA <=> Hexanoyl-CoA + Acetyl-CoA. Reaction R04747.
Step 21: Hexanoyl-CoA => trans-Hex-2-enoyl-CoA. Hexanoyl-CoA + FAD <=> trans-Hex-2-enoyl-CoA + FADH2 (R04751, EC 1.3.8.7). Catalysed by acyl-CoA dehydrogenase: I3J27_13710.
Step 22: trans-Hex-2-enoyl-CoA <=> (S)-Hydroxyhexanoyl-CoA. (S)-Hydroxyhexanoyl-CoA <=> trans-Hex-2-enoyl-CoA + H2O (R04749, EC 4.2.1.17). Catalysed by enoyl-CoA hydratase: I3J27_11535; 3-hydroxyacyl-CoA dehydrogenase / enoyl-CoA hydratase / 3-hydroxybutyryl-CoA epimerase: I3J27_03640, I3J27_08270.
Step 23: (S)-Hydroxyhexanoyl-CoA <=> 3-Oxohexanoyl-CoA. (S)-Hydroxyhexanoyl-CoA + NAD+ <=> 3-Oxohexanoyl-CoA + NADH + H+ (R04748, EC 1.1.1.35). Catalysed by 3-hydroxyacyl-CoA dehydrogenase / enoyl-CoA hydratase / 3-hydroxybutyryl-CoA epimerase: I3J27_03640, I3J27_08270; 3-hydroxyacyl-CoA dehydrogenase: I3J27_33775, I3J27_35945.
Step 24: 3-Oxohexanoyl-CoA <=> Butanoyl-CoA + Acetyl-CoA. Acetyl-CoA + Butanoyl-CoA <=> CoA + 3-Oxohexanoyl-CoA (R01177, EC 2.3.1.9). Catalysed by acetyl-CoA C-acetyltransferase: I3J27_02705, I3J27_03645, I3J27_04865, I3J27_05975, I3J27_08265, I3J27_10995, I3J27_15660, I3J27_15800, I3J27_22870, I3J27_26880, I3J27_32375, I3J27_32400, I3J27_33770, I3J27_35935.
Step 25: Butanoyl-CoA <=> Crotonoyl-CoA. Butanoyl-CoA + FAD <=> FADH2 + Crotonoyl-CoA (R01175, EC 1.3.8.7). Catalysed by acyl-CoA dehydrogenase: I3J27_13710.
Step 26: Crotonoyl-CoA <=> (S)-3-Hydroxybutanoyl-CoA. (S)-3-Hydroxybutanoyl-CoA <=> Crotonoyl-CoA + H2O (R03026, EC 4.2.1.17). Catalysed by enoyl-CoA hydratase: I3J27_11535; 3-hydroxyacyl-CoA dehydrogenase / enoyl-CoA hydratase / 3-hydroxybutyryl-CoA epimerase: I3J27_03640, I3J27_08270.
Step 27: (S)-3-Hydroxybutanoyl-CoA <=> Acetoacetyl-CoA. (S)-3-Hydroxybutanoyl-CoA + NAD+ <=> Acetoacetyl-CoA + NADH + H+ (R01975, EC 1.1.1.35). Catalysed by 3-hydroxyacyl-CoA dehydrogenase / enoyl-CoA hydratase / 3-hydroxybutyryl-CoA epimerase: I3J27_03640, I3J27_08270; 3-hydroxyacyl-CoA dehydrogenase: I3J27_33775, I3J27_35945.
Step 28: Acetoacetyl-CoA <=> Acetyl-CoA. 2 Acetyl-CoA <=> CoA + Acetoacetyl-CoA (R00238, EC 2.3.1.9). Catalysed by acetyl-CoA C-acetyltransferase: I3J27_02705, I3J27_03645, I3J27_04865, I3J27_05975, I3J27_08265, I3J27_10995, I3J27_15660, I3J27_15800, I3J27_22870, I3J27_26880, I3J27_32375, I3J27_32400, I3J27_33770, I3J27_35935.

Further reactions:
  Acetyl-CoA => Malonyl-CoA. ATP + Acetyl-CoA + HCO3- <=> ADP + Orthophosphate + Malonyl-CoA (R00742, EC 6.4.1.2). Catalysed by acetyl-CoA carboxylase, biotin carboxylase subunit: accC (I3J27_17590); acetyl-CoA carboxylase carboxyl transferase subunit beta: accD (I3J27_00410); acetyl-CoA carboxylase biotin carboxyl carrier protein: accB (I3J27_17595); acetyl-CoA/propionyl-CoA/long-chain acyl-CoA carboxylase, biotin carboxylase, biotin carboxyl carrier protein: I3J27_33155.
  Malonyl-CoA => Malonyl-[acyl-carrier protein]. Malonyl-CoA + Acyl-carrier protein <=> CoA + Malonyl-[acyl-carrier protein] (R01626, EC 2.3.1.39). Catalysed by [acyl-carrier-protein] S-malonyltransferase: fabD (I3J27_16560).
  Hexadecanoic acid => Palmitoyl-CoA. ATP + Hexadecanoic acid + CoA <=> AMP + Palmitoyl-CoA + Diphosphate (R01280, EC 6.2.1.3). Catalysed by long-chain-fatty-acid---CoA ligase: I3J27_36340.
  Hexadecanoyl-[acp] => 3-Oxostearoyl-[acp]. Hexadecanoyl-[acp] + Malonyl-[acyl-carrier protein] <=> 3-Oxostearoyl-[acp] + Acyl-carrier protein + CO2 (R07762, EC 2.3.1.41). Catalysed by 3-oxoacyl-[acyl-carrier-protein] synthase I: fabB.
  3-Oxostearoyl-[acp] => (3R)-3-Hydroxyoctadecanoyl-[acyl-carrier protein]. 3-Oxostearoyl-[acp] + NADPH + H+ <=> (3R)-3-Hydroxyoctadecanoyl-[acyl-carrier protein] + NADP+ (R07763, EC 1.1.1.100). Catalysed by 3-oxoacyl-[acyl-carrier protein] reductase: I3J27_04970, I3J27_16245, I3J27_35490.
  (3R)-3-Hydroxyoctadecanoyl-[acyl-carrier protein] => (2E)-Octadecenoyl-[acp]. (3R)-3-Hydroxyoctadecanoyl-[acyl-carrier protein] <=> (2E)-Octadecenoyl-[acp] + H2O (R07764, EC 2.3.1.-, 4.2.1.-). Catalysed by 3-hydroxyacyl-[acyl-carrier-protein] dehydratase: fabZ.
  (2E)-Octadecenoyl-[acp] => Octadecanoyl-[acyl-carrier protein]. (2E)-Octadecenoyl-[acp] + NADH + H+ <=> Octadecanoyl-[acyl-carrier protein] + NAD+ (R07765, EC 1.3.1.9). Catalysed by enoyl-[acyl-carrier protein] reductase I: fabI.

Modules complete in this genome:
  beta-Oxidation, acyl-CoA synthesis (M00086)
  Fatty acid biosynthesis, elongation (M00083)
  beta-Oxidation (M00087)
